filtered-Reactions.tbl (DriesClose/Validation-PaRMMoSaHN): 10-trans-heptadecenoyl-CoA degradation (MFE-dependent, yeast)
Organism: an organism or community that the file does not name
19 reactions and 2 genes.

- CoA + 3-Oxoadipyl-CoA => Acetyl-CoA + Succinyl-CoA in the cytosol. Succinyl-CoA:acetyl-CoA C-acyltransferase (EC 2.3.1.9, 2.3.1.16), encoded by HFBJIN_02335 or HFBJIN_18645.
- Acetyl-CoA + Propionyl-CoA <=> CoA + 2-Methylacetoacetyl-CoA in the cytosol. acetyl-CoA:propanoyl-CoA 2-C-acetyltransferase (EC 2.3.1.9, 2.3.1.16), encoded by HFBJIN_02335 or HFBJIN_18645.
- Acetyl-CoA + Butyryl-CoA <=> CoA + 3-Oxohexanoyl-CoA in the cytosol. butanoyl-CoA:acetyl-CoA C-butanoyltransferase (EC 2.3.1.9, 2.3.1.16), encoded by HFBJIN_02335 or HFBJIN_18645.
- Acetyl-CoA + Octanoyl-CoA <=> CoA + 3-Oxodecanoyl-CoA in the cytosol. Octanoyl-CoA:acetyl-CoA C-acyltransferase (EC 2.3.1.9, 2.3.1.16), encoded by HFBJIN_02335 or HFBJIN_18645.
- Acetyl-CoA + Myristoyl-CoA <=> CoA + 3-Oxopalmitoyl-CoA in the cytosol. myristoyl-CoA:acetylCoA C-myristoyltransferase (EC 2.3.1.9, 2.3.1.16), encoded by HFBJIN_02335 or HFBJIN_18645.
- Acetyl-CoA + Decanoyl-CoA <=> CoA + 3-Oxododecanoyl-CoA in the cytosol. Decanoyl-CoA:acetyl-CoA C-acyltransferase (EC 2.3.1.9, 2.3.1.16), encoded by HFBJIN_02335 or HFBJIN_18645.
- Acetyl-CoA + Hexanoyl-CoA <=> CoA + 3-Oxooctanoyl-CoA in the cytosol. Hexanoyl-CoA:acetyl-CoA C-acyltransferase (EC 2.3.1.9, 2.3.1.16), encoded by HFBJIN_02335 or HFBJIN_18645.
- CoA + Benzoyl acetyl-CoA <=> H+ + Acetyl-CoA + Benzoyl-CoA in the cytosol. rxn03796 (EC 2.3.1.9, 2.3.1.16), encoded by HFBJIN_02335 or HFBJIN_18645.
- Acetyl-CoA + Acyl-CoA <=> CoA + 3-Oxoacyl-CoA in the cytosol. Acyl-CoA:acetyl-CoA C-acyltransferase (EC 2.3.1.9, 2.3.1.16), encoded by HFBJIN_02335 or HFBJIN_18645.
- Acetyl-CoA + Lauroyl-CoA <=> CoA + 3-Oxotetradecanoyl-CoA in the cytosol. Lauroyl-CoA:acetyl-CoA C-acyltransferase (EC 2.3.1.9, 2.3.1.16), encoded by HFBJIN_02335 or HFBJIN_18645.
- Acetyl-CoA + OPC6-CoA <=> CoA + 3-Oxo-OPC8-CoA in the cytosol. rxn07681 (EC 2.3.1.9, 2.3.1.16), encoded by HFBJIN_02335 or HFBJIN_18645.
- Acetyl-CoA + OPC4-CoA <=> CoA + 3-Oxo-OPC6-CoA in the cytosol. rxn07685 (EC 2.3.1.9, 2.3.1.16), encoded by HFBJIN_02335 or HFBJIN_18645.
- Acetyl-CoA + (+)-7-Isojasmonic acid CoA <=> CoA + 3-Oxo-OPC4-CoA in the cytosol. rxn07689 (EC 2.3.1.9, 2.3.1.16), encoded by HFBJIN_02335 or HFBJIN_18645.
- Acetyl-CoA + (4Z,7Z,10Z,13Z,16Z,19Z)-Docosahexaenoyl-CoA <=> CoA + (6Z,9Z,12Z,15Z,18Z,21Z)-3-Oxotetracosahexa-6,9,12,15,18,21-enoyl-CoA in the cytosol. rxn07727 (EC 2.3.1.9, 2.3.1.16), encoded by HFBJIN_02335 or HFBJIN_18645.
- Acetyl-CoA + (4Z,7Z,10Z,13Z,16Z)-Docosapentaenoyl-CoA <=> CoA + (6Z,9Z,12Z,15Z,18Z)-3-Oxotetracosapenta-6,9,12,15,18-enoyl-CoA in the cytosol. rxn07743 (EC 2.3.1.9, 2.3.1.16), encoded by HFBJIN_02335 or HFBJIN_18645.
- CoA + 7-Methyl-3-oxo-6-octenoyl-CoA <=> Acetyl-CoA + 5-Methylhex-4-enoyl-CoA in the cytosol. 7-methyl-3-oxo-6-octenoyl-CoA:acetyl-CoA C-acyltransferase (EC 2.3.1.9, 2.3.1.16), encoded by HFBJIN_02335 or HFBJIN_18645.
- CoA + 5-Methyl-3-oxo-4-hexenoyl-CoA <=> H+ + Acetyl-CoA + Dimethylacryloyl-CoA in the cytosol. 3-methylcrotonyl-CoA:acetyl-CoA C-acyltransferase (EC 2.3.1.9, 2.3.1.16), encoded by HFBJIN_02335 or HFBJIN_18645.
- CoA + 3alpha,7alpha-Dihydroxy-5beta-24-oxocholestanoyl-CoA => Propionyl-CoA + Chenodeoxyglycocholoyl-CoA in the cytosol. acetyl-CoA C-acyltransferase, putative / 3-ketoacyl-CoA thiolase, putative (EC 2.3.1.9, 2.3.1.16), encoded by HFBJIN_02335 or HFBJIN_18645.
- CoA + 3-Oxostearoyl-CoA => H+ + Acetyl-CoA + Palmitoyl-CoA in the cytosol. 3-ketoacyl-CoA thiolase (EC 2.3.1.9, 2.3.1.16), encoded by HFBJIN_02335 or HFBJIN_18645.

Genes: HFBJIN_02335, HFBJIN_18645